AGORA2 Streptococcus pneumoniae GA40563: Vitamin B6 metabolism
Organism: Streptococcus pneumoniae GA40563
3 reactions and 4 genes.

1. 4-Hydroxy-L-threonine synthase, EC 4.2.3.1
   H2O + O-Phospho-4-hydroxy-L-threonine → 4-Hydroxy-L-threonine + phosphate  (cytosol)
   Genes: CN30_RS13330

2. Pyridoxine biosynthesis glutamine amidotransferase, EC 2.4.2.-
   Glyceraldehyde 3-phosphate + L-glutamine + D-ribulose 5-phosphate(2-) → L-glutamate + 3 H2O + H+ + phosphate + Pyridoxal 5-phosphate  (cytosol)
   Genes: CN30_RS10470 or CN30_RS10475

3. Pyridoxal Kinase, EC 2.7.1.35
   ATP + Pyridoxal → ADP + H+ + Pyridoxal 5-phosphate  (cytosol)
   Genes: 760806.3.1578_12.peg

Genes: CN30_RS13330, CN30_RS10470, CN30_RS10475, 760806.3.1578_12.peg